BiGGr 562_30433: Tyrosine, Tryptophan, and Phenylalanine Metabolism
Organism: Escherichia coli (genome 562.30433)
24 reactions and 24 genes.
The model file names no subsystems; reactions are grouped by the subsystem or pathway that their identifiers have in BiGG, VMH, KEGG or MetaCyc, so a group may be only a fragment of its pathway.

reaction | equation | compartment | EC | gene rule | PMID
3-deoxy-D-arabino-heptulosonate 7-phosphate synthetase | D-erythrose 4-phosphate(2-) + H2O + phosphonatoenolpyruvate -> 7-phospho-2-dehydro-3-deoxy-D-arabino-heptonate + phosphate | cytosol | 2.5.1.54 | MEKAAHDD_03129 or MEKAAHDD_00774 or MEKAAHDD_02101 | -
3-dehydroquinate synthase | 7-phospho-2-dehydro-3-deoxy-D-arabino-heptonate -> 3-dehydroquinate + phosphate | cytosol | 4.2.3.4 | MEKAAHDD_04062 | -
3-dehydroquinate dehydratase, irreversible | 3-dehydroquinate -> 3-dehydroshikimate + H2O | cytosol | 4.2.1.10 | MEKAAHDD_02088 | -
shikimate dehydrogenase | 3-dehydroshikimate + hydron + NADPH(4-) <-> NADP(3-) + shikimate | cytosol | 1.1.1.25, 1.1.1.282 | MEKAAHDD_03965 or MEKAAHDD_02087 | -
Quinate dehydrogenase (NADP) | NADP(3-) + (-)-quinic acid -> 3-dehydroquinate + 2 hydron + NADPH(4-) | cytosol | - | MEKAAHDD_02087 | -
indole-3-glycerol-phosphate synthase | 1-(2-carboxylatophenylamino)-1-deoxy-D-ribulose 5-phosphate(3-) + hydron -> (1S,2R)-1-C-(indol-3-yl)glycerol 3-phosphate(2-) + CO2 + H2O | cytosol | 4.1.1.48 | MEKAAHDD_01531 | -
tryptophan synthase (indoleglycerol phosphate) | (1S,2R)-1-C-(indol-3-yl)glycerol 3-phosphate(2-) -> glyceraldehyde 3-phosphate(2-) + 3H-indole | cytosol | 4.1.2.8, 4.2.1.20 | MEKAAHDD_01529 and MEKAAHDD_01530 | -
Tryptophanase (L-tryptophan) | H2O + L-tryptophan zwitterion <-> 3H-indole + ammonium + pyruvate | cytosol | 4.1.99.1 | MEKAAHDD_04401 | -
tryptophan synthase (indole) | 3H-indole + L-serine -> H2O + L-tryptophan zwitterion | cytosol | 4.2.1.122, 4.2.1.20 | MEKAAHDD_01529 and MEKAAHDD_01530 | -
tryptophan synthase (indoleglycerol phosphate) | (1S,2R)-1-C-(indol-3-yl)glycerol 3-phosphate(2-) + L-serine -> glyceraldehyde 3-phosphate(2-) + H2O + L-tryptophan zwitterion | cytosol | 4.2.1.20 | MEKAAHDD_01529 and MEKAAHDD_01530 | -
prephenate dehydratase | hydron + prephenate(2-) -> CO2 + H2O + keto-phenylpyruvate | cytosol | 4.2.1.51, 4.2.1.91 | MEKAAHDD_03127 | -
phenylalanine transaminase | 2-oxoglutarate(2-) + L-phenylalanine zwitterion <-> L-glutamate(1-) + keto-phenylpyruvate | cytosol | 2.6.1.1, 2.6.1.5, 2.6.1.57 | MEKAAHDD_04821 or MEKAAHDD_00979 or MEKAAHDD_04469 | -
tyrosine transaminase | 2-oxoglutarate(2-) + L-tyrosine <-> 3-(4-hydroxyphenyl)pyruvate + L-glutamate(1-) | cytosol | 2.6.1.1, 2.6.1.5, 2.6.1.57 | MEKAAHDD_04821 or MEKAAHDD_00979 or MEKAAHDD_04469 | -
shikimate kinase | ATP(4-) + shikimate -> ADP(3-) + hydron + 3-phosphonatoshikimate(3-) | cytosol | 2.7.1.71 | MEKAAHDD_04063 or MEKAAHDD_00416 | -
3-phosphoshikimate 1-carboxyvinyltransferase | phosphonatoenolpyruvate + 3-phosphonatoshikimate(3-) <-> 5-O-(1-carboxylatovinyl)-3-phosphonatoshikimate + phosphate | cytosol | 2.5.1.19 | MEKAAHDD_00959 | -
chorismate synthase | 5-O-(1-carboxylatovinyl)-3-phosphonatoshikimate -> chorismate(2-) + phosphate | cytosol | 4.2.3.5 | MEKAAHDD_02873 | -
anthranilate synthase | chorismate(2-) + L-glutamine -> anthranilate + L-glutamate(1-) + hydron + pyruvate | cytosol | 4.1.3.27 | MEKAAHDD_01532 and MEKAAHDD_01533 | -
anthranilate phosphoribosyltransferase | anthranilate + 5-O-phosphonato-alpha-D-ribofuranosyl diphosphate(5-) -> diphosphate(3-) + N-(5-phosphonato-beta-D-ribosyl)anthranilate | cytosol | 2.4.2.18 | MEKAAHDD_01532 | -
phosphoribosylanthranilate isomerase (irreversible) | N-(5-phosphonato-beta-D-ribosyl)anthranilate -> 1-(2-carboxylatophenylamino)-1-deoxy-D-ribulose 5-phosphate(3-) | cytosol | 5.3.1.24 | MEKAAHDD_01531 | -
acetyl-CoA:anthranilate acetyltransferase | acetyl-CoA(4-) + anthranilate -> N-acetylanthranilate + coenzyme A(4-) | cytosol | - | MEKAAHDD_01832 | -
chorismate mutase | chorismate(2-) -> prephenate(2-) | cytosol | 5.4.99.5 | MEKAAHDD_03127 or MEKAAHDD_03128 | -
prephenate dehydrogenase | NAD(1-) + prephenate(2-) -> 3-(4-hydroxyphenyl)pyruvate + CO2 + NADH(2-) | cytosol | 1.3.1.12 | MEKAAHDD_03128 | -
phospho-L-tyrosine phosphatase (periplasmic) | H2O + O(4)-phosphonatotyrosine(2-) -> phosphate + L-tyrosine | periplasm | - | MEKAAHDD_04823 | -
Quinate dehydrogenase | NAD(1-) + (-)-quinic acid -> 3-dehydroquinate + 2 hydron + NADH(2-) | cytosol | 1.1.1.24, 1.1.1.282 | MEKAAHDD_02087 | -